One subsystem of lb-wt_stationary_phaseContext_Model (extrevaro/e-merlin), a genome-scale metabolic model of Pseudomonas putida KT2440: 5 reactions and 11 genes.
The model file names no subsystems; reactions are grouped by the subsystem or pathway that their identifiers have in BiGG, VMH, KEGG or MetaCyc, so a group may be only a fragment of its pathway.

reaction | equation | compartment | EC | gene rule | PMID
Glycine hydroxymethyltransferase, reversible | 5,6,7,8-Tetrahydrofolate + L-Serine -> Glycine + H2O + 5,10-Methylenetetrahydrofolate | cytosol | 2.1.2.1 | PP_0322 or PP_0671 | -
L-serine dehydrogenase | NADP+ + L-Serine <-> 2-Aminomalonate semialdehyde + H+ + NADPH | cytosol | 1.1.1.276 | PP_4862 | -
Sarcosine oxidase | H2O + O2 + Sarcosine C3H7NO2 -> Formaldehyde + Glycine + Hydrogen peroxide | cytosol | 1.5.3.1 | PP_0323 and PP_0324 and PP_0325 and PP_0326 | -
L-serine deaminase | L-Serine -> Ammonium + Pyruvate | cytosol | 4.3.1.15, 4.3.1.17, 4.3.1.19 | PP_0297 or PP_0987 or PP_3144 | -
S-2-hydroxyglutarate oxidase | O2 + (S)-2-Hydroxyglutarate -> 2-Oxoglutarate + Hydrogen peroxide | cytosol | - | PP_2910 | -

Genes: PP_0322, PP_0671, PP_4862, PP_0323, PP_0324, PP_0325, PP_0326, PP_0297, PP_0987, PP_3144, PP_2910

Subsystem: Glycine and Serine Metabolism